# Biosynthesis of amino acids - Chlamydia trachomatis RC-F(s)/342
KEGG pathway ctfs01230
Organism: Chlamydia trachomatis RC-F(s)/342 (Prokaryotes > Bacteria > Chlamydiota > Chlamydia)
Genes are placed on KEGG's reference pathway by orthology. The organism may not use every step.
Class: Pathway map

This map presents a modular architecture of the biosynthesis pathways of twenty amino acids, which may be viewed as consisting of the core part and its extensions. The core part is the KEGG module for conversion of three-carbon compounds from glyceraldehyde-3P to pyruvate, together with the pathways around serine and glycine. This KEGG module is the most conserved one in the KEGG MODULE database and is found in almost all the completely sequenced genomes. The extensions are the pathways containing the reaction modules RM001, RM033, RM032, and RM002 for biosynthesis of branched-chain amino acids (left) and basic amino acids (bottom), and the pathways for biosynthesis of histidine and aromatic amino acids (top right). It is interesting to note that the so-called essential amino acids that cannot be synthesized in human and other organisms generally appear in these extensions. Furthermore, the bottom extension of basic amino acids appears to be most divergent containing multiple pathways for lysine biosynthesis and multiple gene sets for arginine biosynthesis.

## Shikimate pathway, phosphoenolpyruvate + erythrose-4P => chorismate (module M00022, complete in this genome)
Step 1: Phosphoenolpyruvate + D-Erythrose 4-phosphate => 2-Dehydro-3-deoxy-D-arabino-heptonate 7-phosphate. Phosphoenolpyruvate + D-Erythrose 4-phosphate + H2O <=> 2-Dehydro-3-deoxy-D-arabino-heptonate 7-phosphate + Orthophosphate (R01826, EC 2.5.1.54). Catalysed by 3-deoxy-7-phosphoheptulonate synthase: CTRC342_02025.
Step 2: 2-Dehydro-3-deoxy-D-arabino-heptonate 7-phosphate => 3-Dehydroquinate. 2-Dehydro-3-deoxy-D-arabino-heptonate 7-phosphate <=> 3-Dehydroquinate + Orthophosphate (R03083, EC 4.2.3.4). Catalysed by 3-dehydroquinate synthase: aroB (CTRC342_01960).
Step 3: 3-Dehydroquinate => 3-Dehydroshikimate. 3-Dehydroquinate <=> 3-Dehydroshikimate + H2O (R03084, EC 4.2.1.10). Catalysed by 3-dehydroquinate dehydratase / shikimate dehydrogenase: aroDE (CTRC342_01965).
Step 4: 3-Dehydroshikimate => Shikimate. Shikimate + NADP+ <=> 3-Dehydroshikimate + NADPH + H+ (R02413, EC 1.1.1.25). Catalysed by 3-dehydroquinate dehydratase / shikimate dehydrogenase: aroDE.
Step 5: Shikimate => Shikimate 3-phosphate. ATP + Shikimate <=> ADP + Shikimate 3-phosphate (R02412, EC 2.7.1.71). Catalysed by shikimate kinase: CTRC342_01950.
Step 6: Shikimate 3-phosphate => 5-O-(1-Carboxyvinyl)-3-phosphoshikimate. Phosphoenolpyruvate + Shikimate 3-phosphate <=> Orthophosphate + 5-O-(1-Carboxyvinyl)-3-phosphoshikimate (R03460, EC 2.5.1.19). Catalysed by 3-phosphoshikimate 1-carboxyvinyltransferase: CTRC342_01945.
Step 7: 5-O-(1-Carboxyvinyl)-3-phosphoshikimate => Chorismate. 5-O-(1-Carboxyvinyl)-3-phosphoshikimate <=> Chorismate + Orthophosphate (R01714, EC 4.2.3.5). Catalysed by chorismate synthase: CTRC342_01955.

## Glycolysis, core module involving three-carbon compounds (module M00002, complete in this genome)
Step 1: Glycerone phosphate <=> D-Glyceraldehyde 3-phosphate. D-Glyceraldehyde 3-phosphate <=> Glycerone phosphate (R01015, EC 5.3.1.1). Catalysed by triosephosphate isomerase (TIM): tpiA (CTRC342_01735).
Step 2: D-Glyceraldehyde 3-phosphate <=> 3-Phospho-D-glyceroyl phosphate. D-Glyceraldehyde 3-phosphate + Orthophosphate + NAD+ <=> 3-Phospho-D-glyceroyl phosphate + NADH + H+ (R01061, EC 1.2.1.12). Catalysed by glyceraldehyde 3-phosphate dehydrogenase (phosphorylating): CTRC342_02710.
Step 3: 3-Phospho-D-glyceroyl phosphate <=> 3-Phospho-D-glycerate. ATP + 3-Phospho-D-glycerate <=> ADP + 3-Phospho-D-glyceroyl phosphate (R01512, EC 2.7.2.3). Catalysed by phosphoglycerate kinase: pgk (CTRC342_03730).
Step 4: 3-Phospho-D-glycerate <=> 2-Phospho-D-glycerate. 2-Phospho-D-glycerate <=> 3-Phospho-D-glycerate (R01518, EC 5.4.2.11). Catalysed by 2,3-bisphosphoglycerate-dependent phosphoglycerate mutase: CTRC342_03885.
Step 5: 2-Phospho-D-glycerate <=> Phosphoenolpyruvate. 2-Phospho-D-glycerate <=> Phosphoenolpyruvate + H2O (R00658, EC 4.2.1.11). Catalysed by enolase 1/2/3: eno (CTRC342_03135).
Step 6: Phosphoenolpyruvate => Pyruvate. ATP + Pyruvate <=> ADP + Phosphoenolpyruvate (R00200, EC 2.7.1.40). Catalysed by pyruvate kinase: CTRC342_01760.

## Pentose phosphate pathway, non-oxidative phase, fructose-6P => ribose-5P (module M00007, complete in this genome)
Step 1: D-Fructose 6-phosphate + D-Glyceraldehyde 3-phosphate <=> D-Erythrose 4-phosphate + D-Xylulose 5-phosphate (R01067, EC 2.2.1.1). Catalysed by transketolase: CTRC342_04200.
Step 2: D-Erythrose 4-phosphate + D-Fructose 6-phosphate <=> Sedoheptulose 7-phosphate + D-Glyceraldehyde 3-phosphate. Sedoheptulose 7-phosphate + D-Glyceraldehyde 3-phosphate <=> D-Erythrose 4-phosphate + D-Fructose 6-phosphate (R08575, EC 2.2.1.2). Catalysed by transaldolase: CTRC342_01645.
Step 3: Sedoheptulose 7-phosphate + D-Glyceraldehyde 3-phosphate <=> D-Ribose 5-phosphate + D-Xylulose 5-phosphate (R01641, EC 2.2.1.1). Catalysed by transketolase: CTRC342_04200.
Step 4: D-Xylulose 5-phosphate <=> D-Ribulose 5-phosphate. D-Ribulose 5-phosphate <=> D-Xylulose 5-phosphate (R01529, EC 5.1.3.1). Catalysed by ribulose-phosphate 3-epimerase: CTRC342_00645.
Step 5: D-Ribulose 5-phosphate <=> D-Ribose 5-phosphate. D-Ribose 5-phosphate <=> D-Ribulose 5-phosphate (R01056, EC 5.3.1.6). Catalysed by ribose 5-phosphate isomerase A: CTRC342_01130.

## Lysine biosynthesis, DAP aminotransferase pathway, aspartate => lysine (module M00527, partly present)
Step 1: L-Aspartate => 4-Phospho-L-aspartate. ATP + L-Aspartate <=> ADP + 4-Phospho-L-aspartate (R00480, EC 2.7.2.4). Catalysed by aspartate kinase: CTRC342_01925.
Step 2: 4-Phospho-L-aspartate => L-Aspartate 4-semialdehyde. L-Aspartate 4-semialdehyde + Orthophosphate + NADP+ <=> 4-Phospho-L-aspartate + NADPH + H+ (R02291, EC 1.2.1.11). Catalysed by aspartate-semialdehyde dehydrogenase: CTRC342_01930.
Step 3: L-Aspartate 4-semialdehyde => (2S,4S)-4-Hydroxy-2,3,4,5-tetrahydrodipicolinate. L-Aspartate 4-semialdehyde + Pyruvate <=> (2S,4S)-4-Hydroxy-2,3,4,5-tetrahydrodipicolinate + H2O (R10147, EC 4.3.3.7). Catalysed by 4-hydroxy-tetrahydrodipicolinate synthase: CTRC342_01920.
Step 4: (2S,4S)-4-Hydroxy-2,3,4,5-tetrahydrodipicolinate => 2,3,4,5-Tetrahydrodipicolinate. 2,3,4,5-Tetrahydrodipicolinate + NAD+ + H2O <=> (2S,4S)-4-Hydroxy-2,3,4,5-tetrahydrodipicolinate + NADH + H+ (R04198, EC 1.17.1.8). Catalysed by 4-hydroxy-tetrahydrodipicolinate reductase: CTRC342_01935. Alternatively: 2,3,4,5-Tetrahydrodipicolinate + NADP+ + H2O <=> (2S,4S)-4-Hydroxy-2,3,4,5-tetrahydrodipicolinate + NADPH + H+ (R04199, EC 1.17.1.8). Catalysed by 4-hydroxy-tetrahydrodipicolinate reductase: CTRC342_01935.
Step 5: 2,3,4,5-Tetrahydrodipicolinate => LL-2,6-Diaminoheptanedioate. LL-2,6-Diaminoheptanedioate + 2-Oxoglutarate <=> 2,3,4,5-Tetrahydrodipicolinate + L-Glutamate + H2O (R07613, EC 2.6.1.83). Catalysed by LL-diaminopimelate aminotransferase: CTRC342_02065.
Step 6: LL-2,6-Diaminoheptanedioate <=> meso-2,6-Diaminoheptanedioate (R02735, EC 5.1.1.7). Catalysed by diaminopimelate epimerase: dapF (CTRC342_02275).
Step 7: meso-2,6-Diaminoheptanedioate => L-Lysine. Reaction R00451. No gene is listed for this step.

## Further reactions
Indoleglycerol phosphate => L-Tryptophan. L-Serine + Indoleglycerol phosphate <=> L-Tryptophan + D-Glyceraldehyde 3-phosphate + H2O (R02722, EC 4.2.1.20). Catalysed by tryptophan synthase alpha chain: CTRC342_00920; tryptophan synthase beta chain: CTRC342_00915.
D-Fructose 6-phosphate <=> D-Fructose 1,6-bisphosphate. ATP + D-Fructose 6-phosphate <=> ADP + D-Fructose 1,6-bisphosphate (R00756, EC 2.7.1.11). Catalysed by 6-phosphofructokinase 1: CTRC342_01090.
D-Fructose 1,6-bisphosphate <=> D-Glyceraldehyde 3-phosphate. D-Fructose 1,6-bisphosphate <=> Glycerone phosphate + D-Glyceraldehyde 3-phosphate (R01068, EC 4.1.2.13). Catalysed by fructose-bisphosphate aldolase, class I: CTRC342_01140.
Phenylpyruvate => L-Phenylalanine. L-Phenylalanine + 2-Oxoglutarate <=> Phenylpyruvate + L-Glutamate (R00694, EC 2.6.1.1). Catalysed by aspartate aminotransferase: CTRC342_03410.
3-(4-Hydroxyphenyl)pyruvate => L-Tyrosine. L-Tyrosine + 2-Oxoglutarate <=> 3-(4-Hydroxyphenyl)pyruvate + L-Glutamate (R00734, EC 2.6.1.1). Catalysed by aspartate aminotransferase: CTRC342_03410.
L-Aspartate <=> Oxaloacetate. L-Aspartate + 2-Oxoglutarate <=> Oxaloacetate + L-Glutamate (R00355, EC 2.6.1.1). Catalysed by aspartate aminotransferase: CTRC342_03410.
Glycine <=> L-Serine. 5,10-Methylenetetrahydrofolate + Glycine + H2O <=> Tetrahydrofolate + L-Serine (R00945, EC 2.1.2.1). Catalysed by glycine hydroxymethyltransferase: CTRC342_02285.

## Modules complete in this genome
Shikimate pathway, phosphoenolpyruvate + erythrose-4P => chorismate (M00022)
Glycolysis, core module involving three-carbon compounds (M00002)
Pentose phosphate pathway, non-oxidative phase, fructose-6P => ribose-5P (M00007)
